Pathway: Viral life cycle - HIV-1 - Escherichia coli B REL606
KEGG pathway ebr03250
Organism: Escherichia coli B REL606 (Prokaryotes > Bacteria > Enterobacteria > Escherichia)
Derived from the reference map by orthology, which does not show that the pathway is active here.
Class: Genetic Information Processing > Information processing in viruses

## Genes
- ppiA (ECB_03214): peptidyl-prolyl cis-trans isomerase A (rotamase A) [K03767; EC 5.2.1.8]
